Glycerophospholipid metabolism in an organism or community that the file does not name
Subsystem of ModelinRefCondition_pqh2_p (SystemsBioinformatics/cbmpy), a genome-scale metabolic model of an organism or community that the file does not name. It holds 24 reactions.
The model file names no subsystems; reactions are grouped by the subsystem or pathway that their identifiers have in BiGG, VMH, KEGG or MetaCyc, so a group may be only a fragment of its pathway.

- cis-hexadec-9-enoyl-[acyl-carrier protein] (n-C16_1) + Glycerol 3-phosphate => acyl carrier protein + 1-hexadec-9-enoyl-sn-glycerol 3-phosphate in the cytosol. glycerol-3-phosphate acyltransferase (C16_1) (EC 2.3.1.15), no gene assigned.
- cis-hexadec-9-enoyl-[acyl-carrier protein] (n-C16_1) + 1-hexadec-9-enoyl-sn-glycerol 3-phosphate => acyl carrier protein + 1,2-dihexadec-9-enoyl-sn-glycerol 3-phosphate in the cytosol. 1-hexadec-7-enoyl-sn-glycerol 3-phosphate O-acyltransferase (n-C16_1) (EC 2.3.1.51), no gene assigned.
- H2O + 1,2-dihexadec-9-enoyl-sn-glycerol 3-phosphate => Phosphate + 1,2-Diacyl-sn-glycerol (dihexadec-9-enoyl, n-C16_1) in the cytosol. Phosphatidate phosphatase (n-C16_1), no gene assigned.
- H+ + 1,2-dihexadec-9-enoyl-sn-glycerol 3-phosphate + CTP => Diphosphate + CDP-1,2-dihexadec-9-enoylglycerol in the cytosol. CDP-diacylglycerol synthetase (n-C16_1) (EC 2.7.7.41), no gene assigned.
- CDP-1,2-dihexadec-9-enoylglycerol + Glycerol 3-phosphate => H+ + CMP + Phosphatidylglycerophosphate (dihexadec-9-enoyl, n-C16_1) in the cytosol. Phosphatidylglycerol synthase (n-C16_1) (EC 2.7.8.5), no gene assigned.
- H2O + Phosphatidylglycerophosphate (dihexadec-9-enoyl, n-C16_1) => Phosphate + Phosphatidylglycerol (dihexadec-9-enoyl, n-C16_1) in the cytosol. phosphatidylglycerol phosphate phosphatase (n-C16_1) (EC 3.1.3.27), no gene assigned.
- Palmitoyl-ACP (n-C16_0ACP) + Glycerol 3-phosphate => acyl carrier protein + 1-hexadecanoyl-sn-glycerol 3-phosphate in the cytosol. glycerol-3-phosphate acyltransferase (C16_0) (EC 2.3.1.15), no gene assigned.
- Palmitoyl-ACP (n-C16_0ACP) + 1-hexadecanoyl-sn-glycerol 3-phosphate => acyl carrier protein + 1,2-dihexadecanoyl-sn-glycerol 3-phosphate in the cytosol. 1-hexadecanoyl-sn-glycerol 3-phosphate O-acyltransferase (n-C16_0) (EC 2.3.1.51), no gene assigned.
- H+ + 1,2-dihexadecanoyl-sn-glycerol 3-phosphate + CTP => Diphosphate + CDP-1,2-dihexadecanoylglycerol in the cytosol. CDP-diacylglycerol synthetase (n-C16_0) (EC 2.7.7.41), no gene assigned.
- CDP-1,2-dihexadecanoylglycerol + Glycerol 3-phosphate => H+ + CMP + Phosphatidylglycerophosphate (dihexadecanoyl, n-C16_0) in the cytosol. Phosphatidylglycerol synthase (n-C16_0) (EC 2.7.8.5), no gene assigned.
- H2O + Phosphatidylglycerophosphate (dihexadecanoyl, n-C16_0) => Phosphate + Phosphatidylglycerol (dihexadecanoyl, n-C16_0) in the cytosol. phosphatidylglycerol phosphate phosphatase (n-C16_0) (EC 3.1.3.27), no gene assigned.
- H2O + 1,2-dihexadecanoyl-sn-glycerol 3-phosphate => Phosphate + 1,2-Diacyl-sn-glycerol (dihexadecanoyl, n-C16_0) in the cytosol. Phosphatidate phosphatase (n-C16_0) (EC 3.1.3.4), no gene assigned.
- cis-octadec-11-enoyl-[acyl-carrier protein] (n-C18_1) + Glycerol 3-phosphate => acyl carrier protein + 1-octadec-11-enoyl-sn-glycerol 3-phosphate in the cytosol. glycerol-3-phosphate acyltransferase (C18_1) (EC 2.3.1.15), no gene assigned.
- 1-octadec-11-enoyl-sn-glycerol 3-phosphate + cis-octadec-11-enoyl-[acyl-carrier protein] (n-C18_1) => acyl carrier protein + 1,2-dioctadec-11-enoyl-sn-glycerol 3-phosphate in the cytosol. 1-octadec-7-enoyl-sn-glycerol 3-phosphate O-acyltransferase (n-C18_1) (EC 2.3.1.51), no gene assigned.
- H+ + 1,2-dioctadec-11-enoyl-sn-glycerol 3-phosphate + CTP => Diphosphate + CDP-1,2-dioctadec-11-enoylglycerol in the cytosol. CDP-diacylglycerol synthetase (n-C18_1) (EC 2.7.7.41), no gene assigned.
- CDP-1,2-dioctadec-11-enoylglycerol + Glycerol 3-phosphate => H+ + CMP + Phosphatidylglycerophosphate (dioctadec-11-enoyl, n-C18_1) in the cytosol. Phosphatidylglycerol synthase (n-C18_1) (EC 2.7.8.5), no gene assigned.
- H2O + Phosphatidylglycerophosphate (dioctadec-11-enoyl, n-C18_1) => Phosphate + Phosphatidylglycerol (dioctadec-enoyl, n-C18_1) in the cytosol. phosphatidylglycerol phosphate phosphatase (n-C18_1) (EC 3.1.3.27), no gene assigned.
- H2O + 1,2-dioctadec-11-enoyl-sn-glycerol 3-phosphate => Phosphate + 1,2-Diacyl-sn-glycerol (dioctadec-11-enoyl, n-C18_1) in the cytosol. Phosphatidate phosphatase (n-C18_1), no gene assigned.
- Octadecanoyl-ACP (n-C18_0ACP) + Glycerol 3-phosphate => acyl carrier protein + 1-octadecanoyl-sn-glycerol 3-phosphate in the cytosol. glycerol-3-phosphate acyltransferase (C18_0) (EC 2.3.1.15), no gene assigned.
- 1-octadecanoyl-sn-glycerol 3-phosphate + Octadecanoyl-ACP (n-C18_0ACP) => acyl carrier protein + 1,2-dioctadecanoyl-sn-glycerol 3-phosphate in the cytosol. 1-octadecanoyl-sn-glycerol 3-phosphate O-acyltransferase (n-C18_0) (EC 2.3.1.51), no gene assigned.
- H2O + 1,2-dioctadecanoyl-sn-glycerol 3-phosphate => Phosphate + 1,2-Diacyl-sn-glycerol (dioctadecanoyl, n-C18_0) in the cytosol. Phosphatidate phosphatase (n-C18_0), no gene assigned.
- H+ + 1,2-dioctadecanoyl-sn-glycerol 3-phosphate + CTP => Diphosphate + CDP-1,2-dioctadecanoylglycerol in the cytosol. CDP-diacylglycerol synthetase (n-C18_0) (EC 2.7.7.41), no gene assigned.
- CDP-1,2-dioctadecanoylglycerol + Glycerol 3-phosphate => H+ + CMP + Phosphatidylglycerophosphate (dioctadecanoyl, n-C18_0) in the cytosol. Phosphatidylglycerol synthase (n-C18_0) (EC 2.7.8.5), no gene assigned.
- H2O + Phosphatidylglycerophosphate (dioctadecanoyl, n-C18_0) => Phosphate + Phosphatidylglycerol (dioctadecanoyl, n-C18_0) in the cytosol. phosphatidylglycerol phosphate phosphatase (n-C18_0) (EC 3.1.3.27), no gene assigned.